One subsystem of AGORA2 Staphylococcus aureus M1044, a genome-scale metabolic model of Staphylococcus aureus M1044, version 2.01: 6 reactions and 5 genes.

1. Dimethylallyltranstransferase, EC 2.5.1.1
   Dimethylallyl diphosphate + Isopentenyl diphosphate → Geranyl diphosphate + Diphosphate  (cytosol)
   Genes: unknown gene and WUU_RS15155 and unknown genes
   Rhea 22411; KEGG R01658; MetaNetX MNXR97512

2. Geranyltranstransferase, EC 2.5.1.10
   Geranyl diphosphate + Isopentenyl diphosphate → Farnesyl diphosphate + Diphosphate  (cytosol)
   Genes: unknown genes and WUU_RS15155
   Rhea 19364; KEGG R02003; MetaNetX MNXR99634

3. farnesyl-diphosphate:farnesyl-diphosphate farnesyltransferase (4,4-diapophytoene forming)
   2 Farnesyl diphosphate → Dehydrosqualene + 2 Diphosphate  (cytosol)
   Genes: WUU_RS07455
   MetaNetX MNXR67183

4. Farnesyltranstransferase, EC 2.5.1.29
   Farnesyl diphosphate + Isopentenyl diphosphate → 2-trans,6-trans,10-trans-geranylgeranyl diphosphate(3-) + Diphosphate  (cytosol)
   Genes: WUU_RS14605 or WUU_RS14615
   MetaNetX MNXR55435

5. Farnesyltranstransferase (Trans, Trans, Cis-Geranylgeranyl Diphosphate-Generating), EC 2.5.1.-
   Farnesyl diphosphate + Isopentenyl diphosphate → Diphosphate + trans,trans,cis-Geranylgeranyl diphosphate  (cytosol)
   Genes: WUU_RS13585
   MetaNetX MNXR99666

6. (R)-Mevalonate:NADP+ Oxidoreductase (Coa Acylating), EC 1.1.1.34
   CoA + (R)-mevalonate + 2 NADP+ ⇌ 2 H+ + Hydroxymethylglutaryl-CoA + 2 NADPH  (cytosol)
   MetaNetX MNXR2981

Subsystem: Cholesterol metabolism